One subsystem of Lactobacillus namurensis str. Chizuka 01 (Tjmoutinho/Lactobacillus), a genome-scale metabolic model of Levilactobacillus namurensis str. Chizuka 01: 8 reactions and 5 genes.
The model file names no subsystems; reactions are grouped by the subsystem or pathway that their identifiers have in BiGG, VMH, KEGG or MetaCyc, so a group may be only a fragment of its pathway.

1. chenodeoxycholoyltaurine amidohydrolase, EC 3.5.1.24, 3.5.1.74
   H2O + Taurochenodeoxycholate <-> Taurine + Chenodiol  (cytosol)
   Genes: 1302286_._3_._peg_._1570 or 1302286_._3_._peg_._222

2. Taurocholate amidohydrolase, EC 3.5.1.24
   H2O + Taurocholate <-> Taurine + Cholate  (cytosol)
   Genes: 1302286_._3_._peg_._1570 or 1302286_._3_._peg_._222

3. Glycocholate amidohydrolase, EC 3.5.1.24
   H2O + Glycocholate <-> Glycine + Cholate  (cytosol)
   Genes: 1302286_._3_._peg_._1570 or 1302286_._3_._peg_._222

4. Glycochenodeoxycholate amidohydrolase, EC 3.5.1.24
   H2O + Glycochenodeoxycholate <-> Glycine + Chenodiol  (cytosol)
   Genes: 1302286_._3_._peg_._1570 or 1302286_._3_._peg_._222

5. 3alpha,7alpha,12alpha-trihydroxy-5beta-cholanoyl-CoA:propanoyl-CoA C-acyltransferase, EC 2.3.1.176
   Propionyl-CoA + Choloyl-CoA <-> CoA + 3alpha,7alpha,12alpha-Trihydroxy-5beta-24-oxocholestanoyl-CoA  (cytosol)
   Genes: 1302286_._3_._peg_._1845 or 1302286_._3_._peg_._2088

6. 3alpha,7alpha,12alpha,24-tetrahydroxy-5beta-cholestanoyl-CoA:NAD+ oxidoreductase, EC 1.1.1.35
   NAD + 3alpha,7alpha,12alpha,24-Tetrahydroxy-5beta-cholestanoyl-CoA <-> NADH + H+ + 3alpha,7alpha,12alpha-Trihydroxy-5beta-24-oxocholestanoyl-CoA  (cytosol)
   Genes: 1302286_._3_._peg_._2157

7. 3alpha,7alpha,24-trihydroxy-5beta-cholestanoyl-CoA:NAD+ oxidoreductase, EC 1.1.1.35
   NAD + 3alpha,7alpha,24-Trihydroxy-5beta-cholestanoyl-CoA <-> NADH + H+ + 3alpha,7alpha-Dihydroxy-5beta-24-oxocholestanoyl-CoA  (cytosol)
   Genes: 1302286_._3_._peg_._2157

8. Propanoyl-CoA:acetyl-CoA C-acyltransferase, EC 2.3.1.176
   Propionyl-CoA + Chenodeoxycholoyl-CoA <-> CoA + 3alpha,7alpha-Dihydroxy-5beta-24-oxocholestanoyl-CoA  (cytosol)
   Genes: 1302286_._3_._peg_._1845 or 1302286_._3_._peg_._2088

Subsystem: Primary bile acid biosynthesis